SRR9206140.asm1 (Gibbons-Lab/2021_microbiome_course_data): Murein Recycling
Organism: an organism or community that the file does not name
34 reactions and 16 genes.
The model file names no subsystems; reactions are grouped by the subsystem or pathway that their identifiers have in BiGG, VMH, KEGG or MetaCyc, so a group may be only a fragment of its pathway.

1. D-alanine-D-alanine dipeptidase (ALAALAD), EC 3.4.13.22
   D-Alanyl-D-alanine + H2O -> 2 D-Alanine  (cytosol)
   Genes: k141_82_6

2. L-alanyl-gamma-glutamate epimerase (ALAGLUE), EC 5.1.1.20
   L-alanine-D-glutamate <-> L-alanine-L-glutamate  (cytosol)

3. L-alanyl-gamma-L-glutamate peptidase (LALGP), EC 3.4.13.18
   L-alanine-L-glutamate + H2O -> L-Alanine + L-Glutamate  (cytosol)
   Genes: k141_107_25 or k141_54_177

4. Murein D,D-endopeptidase (murein3px4p) (periplasm) (MDDEP2pp)
   H2O + Two disacharide linked murein units, tripeptide crosslinked tetrapeptide (A2pm->D-ala) (middle of chain) -> Two linked disacharide tetrapeptide and tripeptide murein units (uncrosslinked, middle of chain)  (periplasm)
   Genes: k141_107_7 or k141_46_27 or k141_94_17

5. Murein lytic transglycosylase (murein4p3p) (periplasm) (MLTGY2pp)
   Two linked disacharide tetrapeptide and tripeptide murein units (uncrosslinked, middle of chain) -> N-Acetyl-D-glucosamine(anhydrous)N-Acetylmuramyl-tripeptide + N-Acetyl-D-glucosamine(anhydrous)N-Acetylmuramyl-tetrapeptide  (periplasm)
   Genes: k141_107_10 or k141_30_9 or k141_55_14

6. N-Acetyl-D-glucosamine(anhydrous)N-Acetylmuramyl-tripeptide amidase (periplasm) (AGM3PApp)
   N-Acetyl-D-glucosamine(anhydrous)N-Acetylmuramyl-tripeptide + H2O -> L-alanine-D-glutamate-meso-2,6-diaminoheptanedioate + N-Acetyl-D-glucosamine(anhydrous)N-Acetylmuramic acid  (periplasm)
   Genes: k141_128_101

7. GlcNAc-anhMurNAc transport in via proton symport (periplasm) (AGMt2pp)
   N-Acetyl-D-glucosamine(anhydrous)N-Acetylmuramic acid [periplasm] + H+ [periplasm] -> N-Acetyl-D-glucosamine(anhydrous)N-Acetylmuramic acid [cytosol] + H+ [cytosol]
   Genes: k141_82_71

8. N-Acetyl-D-glucosamine(anhydrous)N-Acetylmuramyl beta -1,4-N-acetylglucosaminidase (AGMH)
   N-Acetyl-D-glucosamine(anhydrous)N-Acetylmuramic acid + H2O -> N-Acetyl-D-glucosamine + 1,6-anhydrous-N-Acetylmuramate  (cytosol)

9. N-acetylglucosamine kinase (ACGAMK), EC 2.7.1.59
   N-Acetyl-D-glucosamine + ATP -> N-Acetyl-D-glucosamine 6-phosphate + ADP + H+  (cytosol)
   Genes: k141_138_24

10. 1,6-anhydrous-N-Acetylmuramate kinase (ANHMK)
   1,6-anhydrous-N-Acetylmuramate + ATP + H2O -> N-acetylmuramate 6-phosphate + ADP + H+  (cytosol)

11. GlcNAc-anhMurNAc tripeptide transport in via proton symport (periplasm) (AGM3Pt2pp)
   N-Acetyl-D-glucosamine(anhydrous)N-Acetylmuramyl-tripeptide [periplasm] + H+ [periplasm] -> N-Acetyl-D-glucosamine(anhydrous)N-Acetylmuramyl-tripeptide [cytosol] + H+ [cytosol]
   Genes: k141_82_71

12. N-Acetyl-D-glucosamine(anhydrous)N-Acetylmuramyl-tripeptide amidase (AGM3PA)
   N-Acetyl-D-glucosamine(anhydrous)N-Acetylmuramyl-tripeptide + H2O -> L-alanine-D-glutamate-meso-2,6-diaminoheptanedioate + N-Acetyl-D-glucosamine(anhydrous)N-Acetylmuramic acid  (cytosol)
   Genes: k141_128_101

13. UDP-N-acetylmuramate:L-alanyl-gamma-D-glutamyl-meso-diaminopimelate ligase (UM3PL)
   L-alanine-D-glutamate-meso-2,6-diaminoheptanedioate + ATP + UDP-N-acetylmuramate -> ADP + H+ + Phosphate + UDP-N-acetylmuramoyl-L-alanyl-D-gamma-glutamyl-meso-2,6-diaminopimelate  (cytosol)
   Genes: k141_133_5

14. N-Acetyl-D-glucosamine(anhydrous)N-Acetylmuramyl-tetrapeptide amidase (periplasm) (AGM4PApp)
   N-Acetyl-D-glucosamine(anhydrous)N-Acetylmuramyl-tetrapeptide + H2O -> L-alanine-D-glutamate-meso-2,6-diaminoheptanedioate-D-alanine + N-Acetyl-D-glucosamine(anhydrous)N-Acetylmuramic acid  (periplasm)
   Genes: k141_128_101

15. Tetrapeptide L,D-carboxypeptidase (periplasm) (4PCPpp)
   L-alanine-D-glutamate-meso-2,6-diaminoheptanedioate-D-alanine + H2O -> L-alanine-D-glutamate-meso-2,6-diaminoheptanedioate + D-Alanine  (periplasm)
   Genes: k141_94_17

16. N-Acetyl-D-glucosamine(anhydrous)N-Acetylmuramyl-tetrapeptide L,D-carboxypeptidase (periplasmic) (AGM4PCPpp)
   N-Acetyl-D-glucosamine(anhydrous)N-Acetylmuramyl-tetrapeptide + H2O -> D-Alanine + N-Acetyl-D-glucosamine(anhydrous)N-Acetylmuramyl-tripeptide  (periplasm)
   Genes: k141_94_17

17. GlcNAc-anhMurNAc tetrapeptide transport in via proton symport (periplasm) (AGM4Pt2pp)
   N-Acetyl-D-glucosamine(anhydrous)N-Acetylmuramyl-tetrapeptide [periplasm] + H+ [periplasm] -> N-Acetyl-D-glucosamine(anhydrous)N-Acetylmuramyl-tetrapeptide [cytosol] + H+ [cytosol]
   Genes: k141_82_71

18. N-Acetyl-D-glucosamine(anhydrous)N-Acetylmuramyl-tetrapeptide amidase (AGM4PA)
   N-Acetyl-D-glucosamine(anhydrous)N-Acetylmuramyl-tetrapeptide + H2O -> L-alanine-D-glutamate-meso-2,6-diaminoheptanedioate-D-alanine + N-Acetyl-D-glucosamine(anhydrous)N-Acetylmuramic acid  (cytosol)
   Genes: k141_128_101

19. Tetrapeptide L,D-carboxypeptidase (4PCP)
   L-alanine-D-glutamate-meso-2,6-diaminoheptanedioate-D-alanine + H2O -> L-alanine-D-glutamate-meso-2,6-diaminoheptanedioate + D-Alanine  (cytosol)
   Genes: k141_10_24

20. UDP-N-acetylmuramate:L-alanyl-gamma-D-glutamyl-meso-diaminopimelate-D-alanine ligase (UM4PL)
   L-alanine-D-glutamate-meso-2,6-diaminoheptanedioate-D-alanine + ATP + UDP-N-acetylmuramate -> ADP + H+ + Phosphate + UDP-N-acetylmuramoyl-L-alanyl-D-gamma-glutamyl-meso-2,6-diaminopimelate-D-alanine  (cytosol)
   Genes: k141_133_5

21. UDP-N-acetylmuramoyl-L-alanyl-D-gamma-glutamyl-meso-2,6-diaminopimelate-D-alanine L,D-carboxypeptidase (UM4PCP)
   H2O + UDP-N-acetylmuramoyl-L-alanyl-D-gamma-glutamyl-meso-2,6-diaminopimelate-D-alanine -> D-Alanine + UDP-N-acetylmuramoyl-L-alanyl-D-gamma-glutamyl-meso-2,6-diaminopimelate  (cytosol)
   Genes: k141_10_24

22. N-Acetyl-D-glucosamine(anhydrous)N-Acetylmuramyl-tetrapeptide L,D-carboxypeptidase (AGM4PCP)
   N-Acetyl-D-glucosamine(anhydrous)N-Acetylmuramyl-tetrapeptide + H2O -> D-Alanine + N-Acetyl-D-glucosamine(anhydrous)N-Acetylmuramyl-tripeptide  (cytosol)
   Genes: k141_10_24

23. N-Acetyl-D-glucosamine(anhydrous)N-Acetylmuramyl-tetrapeptide beta -1,4-N-acetylglucosaminidase (AGM4PH)
   N-Acetyl-D-glucosamine(anhydrous)N-Acetylmuramyl-tetrapeptide + H2O -> N-Acetyl-D-glucosamine + 1,6-anhydrous-N-Acetylmuramyl-tetrapeptide  (cytosol)

24. Anhydrous-N-Acetylmuramyl-tetrapeptide amidase (AM4PA)
   1,6-anhydrous-N-Acetylmuramyl-tetrapeptide + H2O -> L-alanine-D-glutamate-meso-2,6-diaminoheptanedioate-D-alanine + 1,6-anhydrous-N-Acetylmuramate  (cytosol)
   Genes: k141_128_101

25. Anhydrous-N-Acetylmuramyl-tetrapeptide L,D-carboxypeptidase (AM4PCP)
   1,6-anhydrous-N-Acetylmuramyl-tetrapeptide + H2O -> D-Alanine + 1,6-anhydrous-N-Acetylmuramyl-tripeptide  (cytosol)
   Genes: k141_10_24

26. Anhydrous-N-Acetylmuramyl-tripeptide amidase (AM3PA)
   1,6-anhydrous-N-Acetylmuramyl-tripeptide + H2O -> L-alanine-D-glutamate-meso-2,6-diaminoheptanedioate + 1,6-anhydrous-N-Acetylmuramate  (cytosol)
   Genes: k141_128_101

27. Murein D,D-endopeptidase (murein5px4p) (periplasm) (MDDEP3pp)
   H2O + Two disacharide linked murein units, pentapeptide crosslinked tetrapeptide (A2pm->D-ala) (middle of chain) -> Two linked disacharide pentapeptide and tetrapeptide murein units (uncrosslinked, middle of chain)  (periplasm)
   Genes: k141_107_7 or k141_46_27 or k141_94_17

28. Murein D,D-endopeptidase (murein4px4px4p) (periplasm) (MDDEP4pp)
   H2O + Three disacharide linked murein units (tetrapeptide crosslinked tetrapeptide (A2pm->D-ala) & tetrapeptide corsslinked tetrapeptide (A2pm->D-ala)) (middle of chain) -> Three disacharide linked murein units (tetrapeptide crosslinked tetrapeptide (A2pm->D-ala), one uncrosslinked tetrapaptide) (middle of chain)  (periplasm)
   Genes: k141_107_7 or k141_46_27 or k141_94_17

29. Murein lytic transglycosylase (murein4px4p4p) (periplasm) (MLTGY4pp)
   Three disacharide linked murein units (tetrapeptide crosslinked tetrapeptide (A2pm->D-ala), one uncrosslinked tetrapaptide) (middle of chain) -> N-Acetyl-D-glucosamine(anhydrous)N-Acetylmuramyl-tetrapeptide + Two disacharide linked murein units, tetrapeptide corsslinked tetrapeptide (A2pm->D-ala) (middle of chain)  (periplasm)
   Genes: k141_107_10 or k141_30_9 or k141_55_14

30. Murein D,D-endopeptidase (murein4px4p) (periplasm) (MDDEP1pp)
   H2O + Two disacharide linked murein units, tetrapeptide corsslinked tetrapeptide (A2pm->D-ala) (middle of chain) -> Two linked disacharide tetrapeptide murein units (uncrosslinked, middle of chain)  (periplasm)
   Genes: k141_107_7 or k141_46_27 or k141_94_17

31. Murein lytic transglycosylase (murein4p4p) (periplasm) (MLTGY1pp)
   Two linked disacharide tetrapeptide murein units (uncrosslinked, middle of chain) -> 2 N-Acetyl-D-glucosamine(anhydrous)N-Acetylmuramyl-tetrapeptide  (periplasm)
   Genes: k141_107_10 or k141_30_9 or k141_55_14

32. Murein L,D-endopeptidase (murein3px3p) (periplasm) (MLDEP1pp)
   H2O + Two disacharide linked murein units, tripeptide crosslinked tripeptide (A2pm->A2pm) (middle of chain) -> Two linked disacharide tripeptide murein units (uncrosslinked, middle of chain)  (periplasm)
   Genes: k141_107_7 or k141_112_99 or k141_89_44

33. Murein lytic transglycosylase (murein3p3p) (periplasm) (MLTGY3pp)
   Two linked disacharide tripeptide murein units (uncrosslinked, middle of chain) -> 2 N-Acetyl-D-glucosamine(anhydrous)N-Acetylmuramyl-tripeptide  (periplasm)
   Genes: k141_107_10 or k141_30_9 or k141_55_14

34. Murein L,D-endopeptidase (murein5px3p) (periplasm) (MLDEP2pp)
   H2O + Two disacharide linked murein units, pentapeptide corsslinked tripeptide (A2pm->A2pm) (middle of chain) -> Two linked disacharide pentapeptide and tripeptide murein units (uncrosslinked, middle of chain)  (periplasm)
   Genes: k141_107_7 or k141_112_99 or k141_89_44